# Sulfur cycle - Flavobacterium nackdongense
KEGG pathway fnk01320
Organism: Flavobacterium nackdongense (Prokaryotes > Bacteria > Bacteroidota > Flavobacterium)
Genes are placed on KEGG's reference pathway by orthology. The organism may not use every step.
Class: Pathway map

Assimilatory sulfate reduction, sulfate => H2S (module M00176, partly present)
1. Sulfate => Adenylyl sulfate. ATP + Sulfate <=> Diphosphate + Adenylyl sulfate (R00529, EC 2.7.7.4). Catalysed by sulfate adenylyltransferase subunit 1: E1750_13045; sulfate adenylyltransferase subunit 2: cysD (E1750_13040).
2. Adenylyl sulfate => 3'-Phosphoadenylyl sulfate. Reaction R00509. No gene is listed for this step.
3. 3'-Phosphoadenylyl sulfate => Sulfite. Thioredoxin + 3'-Phosphoadenylyl sulfate <=> Thioredoxin disulfide + Sulfite + Adenosine 3',5'-bisphosphate (R02021, EC 1.8.4.8). Catalysed by phosphoadenosine phosphosulfate reductase: E1750_13035.
4. Sulfite => Hydrogen sulfide. Hydrogen sulfide + 3 NADP+ + 3 H2O <=> Sulfite + 3 NADPH + 3 H+ (R00858, EC 1.8.1.2). Catalysed by sulfite reductase (NADPH) flavoprotein alpha-component: E1750_15245. Alternatively: Hydrogen sulfide + 6 Oxidized ferredoxin + 3 H2O <=> Sulfite + 6 Reduced ferredoxin + 6 H+ (R00859, EC 1.8.7.1). Catalysed by sulfite reductase (ferredoxin): E1750_13050.

Further reactions
  Hydrogen sulfide => L-Cysteine. O-Acetyl-L-serine + Hydrogen sulfide <=> L-Cysteine + Acetate (R00897, EC 2.5.1.47). Catalysed by cysteine synthase: cysK (E1750_09220).

Modules complete in this genome
  Cysteine biosynthesis, serine => cysteine (M00021)
